One subsystem of SGB_021 (petemeng/metagenomics-best-practices), a genome-scale metabolic model of an organism or community that the file does not name: 3 reactions and 1 gene.

1. Propane-1,2-diol:NADP+ oxidoreductase, EC 1.1.1.55
   NADP + 1,2-Propanediol <-> H+ + NADPH + L-Lactaldehyde  (cytosol)
   Genes: SGB_021__k141_10811_12
   KEGG R02259, R02577; MetaNetX MNXR107414

2. Propane-1,2-diol:NAD+ 1-oxidoreductase, EC 1.1.1.55
   NADP + (2S)-propane-1,2-diol <-> H+ + NADPH + L-Lactaldehyde  (cytosol)
   Genes: SGB_021__k141_10811_12

3. Propane-1,2-diol:NAD+ 1-oxidoreductase, EC 1.1.1.55
   NADP + 1,2-Propanediol <-> H+ + NADPH + Lactaldehyde  (cytosol)
   Genes: SGB_021__k141_10811_12
   KEGG R02259, R02577; MetaNetX MNXR107414

Subsystem: 1,2-propanediol biosynthesis from lactate (engineered)